glycerol degradation I in an organism or community that the file does not name
Subsystem of GCA_040096145.1 (dienerlab/2026_strain_course), a genome-scale metabolic model of an organism or community that the file does not name. It holds 9 reactions and 5 genes.

- ATP + Glycerol => H+ + ADP + Glycerol-3-phosphate in the cytosol. ATP:glycerol 3-phosphotransferase (EC 2.7.1.30), encoded by JBBMFH010000019_1_31. KEGG R00847; MetaNetX MNXR100348.
- Glycerol-3-phosphate + Menaquinone 7 => Glycerone-phosphate + mql7 in the cytosol. glycerol-3-phosphate dehydrogenase (menaquinone 7) (EC 1.1.5.3), encoded by JBBMFH010000001_1_295 and JBBMFH010000001_1_296 and JBBMFH010000001_1_297.
- Glycerol-3-phosphate + Ubiquinone-8 => Glycerone-phosphate + Ubiquinol-8 in the cytosol. sn-glycerol 3-phosphate:ubiquinone-8 oxidoreductase (EC 1.1.5.3), encoded by JBBMFH010000001_1_295 and JBBMFH010000001_1_296 and JBBMFH010000001_1_297.
- Glycerol-3-phosphate + Menaquinone 8 => Glycerone-phosphate + Menaquinol 8 in the cytosol. glycerol-3-phosphate dehydrogenase (menaquinone-8) (EC 1.1.5.3), encoded by JBBMFH010000001_1_295 and JBBMFH010000001_1_296 and JBBMFH010000001_1_297.
- Glycerol-3-phosphate + 2-Demethylmenaquinone 8 => Glycerone-phosphate + 2-Demethylmenaquinol 8 in the cytosol. anaerobic glycerol-3-phosphate dehydrogenase (EC 1.1.5.3), encoded by JBBMFH010000001_1_295 and JBBMFH010000001_1_296 and JBBMFH010000001_1_297.
- Glycerol-3-phosphate + methylmenaquinone 7 => Glycerone-phosphate + methymenaquinol 7 in the cytosol. glycerol-3-phosphate dehydrogenase (methylmenaquinone 7) (EC 1.1.5.3), encoded by JBBMFH010000001_1_295 and JBBMFH010000001_1_296 and JBBMFH010000001_1_297.
- Glycerol-3-phosphate + Q => Glycerone-phosphate + QH2 in the cytosol. sn-glycerol 3-phosphate:ubiquinone oxidoreductase (EC 1.1.5.3), encoded by JBBMFH010000001_1_295 and JBBMFH010000001_1_296 and JBBMFH010000001_1_297.
- Glycerol-3-phosphate + Chinone => Glycerone-phosphate + Quinol in the cytosol. sn-glycerol 3-phosphate:quinone oxidoreductase (EC 1.1.5.3), encoded by JBBMFH010000001_1_295 and JBBMFH010000001_1_296 and JBBMFH010000001_1_297.
- Glycerol [cytosol] <=> Glycerol [extracellular space]. glycerol transport in/out via diffusion reversible, encoded by JBBMFH010000019_1_30. MetaNetX MNXR100343.

Genes: JBBMFH010000019_1_31, JBBMFH010000019_1_30, JBBMFH010000001_1_295, JBBMFH010000001_1_296, JBBMFH010000001_1_297